One subsystem of . (ModelSEED/MicrobiomeNotebooks), a genome-scale metabolic model of an organism or community that the file does not name: 57 reactions and 33 genes.
The model file names no subsystems; reactions are grouped by the subsystem or pathway that their identifiers have in BiGG, VMH, KEGG or MetaCyc, so a group may be only a fragment of its pathway.

1. ATP:CMP phosphotransferase, EC 2.7.4.14, 2.7.4.25
   ATP + CMP + H+ <-> ADP + CDP  (cytosol)
   Genes: LIDFCI_23560 or LIDFCI_23780

2. ATP:CDP phosphotransferase, EC 2.7.4.6
   ATP + CDP <-> ADP + CTP  (cytosol)
   Genes: LIDFCI_14300

3. 2'-Deoxyuridine 5'-triphosphate:oxydized-thioredoxin 2'-oxidoreductase, EC 1.17.4.2
   CTP + trdrd -> H2O + dCTP + trdox  (cytosol)
   Genes: LIDFCI_13070

4. ATP:dCDP phosphotransferase, EC 2.7.4.6
   ATP + dCDP <-> ADP + dCTP  (cytosol)
   Genes: LIDFCI_14300

5. dCTP:cytidine 5'-phosphotransferase, EC 2.7.1.48
   dCTP + Cytidine <-> CMP + H+ + dCDP  (cytosol)
   Genes: LIDFCI_04420 or LIDFCI_21155

6. ATP:dCMP phosphotransferase, EC 2.7.4.14, 2.7.4.25
   ATP + H+ + dCMP <-> ADP + dCDP  (cytosol)
   Genes: LIDFCI_23560 or LIDFCI_23780

7. dCTP:uridine 5'-phosphotransferase, EC 2.7.1.48
   Uridine + dCTP <-> H+ + UMP + dCDP  (cytosol)
   Genes: LIDFCI_04420 or LIDFCI_21155

8. dATP:uridine 5'-phosphotransferase, EC 2.7.1.48
   dATP + Uridine <-> H+ + UMP + dADP  (cytosol)
   Genes: LIDFCI_04420 or LIDFCI_21155

9. Uridine 5'-monophosphate phosphohydrolase, EC 3.1.3.5
   H2O + UMP -> Phosphate + Uridine  (cytosol)
   Genes: LIDFCI_05715 or LIDFCI_21365 or LIDFCI_21370 or LIDFCI_13860

10. dTTP:uridine 5'-phosphotransferase, EC 2.7.1.48
   Uridine + TTP -> H+ + UMP + dTDP  (cytosol)
   Genes: LIDFCI_04420 or LIDFCI_21155

11. dGTP:uridine 5'-phosphotransferase, EC 2.7.1.48
   dGTP + Uridine <-> H+ + UMP + dGDP  (cytosol)
   Genes: LIDFCI_04420 or LIDFCI_21155

12. ATP:UMP phosphotransferase, EC 2.7.4.14, 2.7.4.22, 2.7.4.4
   ATP + H+ + UMP <-> ADP + UDP  (cytosol)
   Genes: LIDFCI_22715

13. dUTP:uridine 5'-phosphotransferase, EC 2.7.1.48
   Uridine + dUTP <-> H+ + UMP + dUDP  (cytosol)
   Genes: LIDFCI_04420 or LIDFCI_21155

14. ITP:uridine 5'-phosphotransferase, EC 2.7.1.48
   ITP + Uridine <-> H+ + IDP + UMP  (cytosol)
   Genes: LIDFCI_04420

15. ITP:cytidine 5'-phosphotransferase, EC 2.7.1.48
   ITP + Cytidine <-> CMP + H+ + IDP  (cytosol)
   Genes: LIDFCI_04420

16. dUTP:cytidine 5'-phosphotransferase, EC 2.7.1.48
   dUTP + Cytidine <-> CMP + H+ + dUDP  (cytosol)
   Genes: LIDFCI_04420 or LIDFCI_21155

17. ATP:dUDP phosphotransferase, EC 2.7.4.6
   ATP + dUDP <-> ADP + dUTP  (cytosol)
   Genes: LIDFCI_14300

18. dUTP nucleotidohydrolase, EC 3.6.1.19, 3.6.1.23
   H2O + dUTP -> PPi + 2 H+ + dUMP  (cytosol)
   Genes: LIDFCI_16765

19. 2'-Deoxyuridine 5'-monophosphate phosphohydrolase, EC 3.1.3.5
   H2O + dUMP -> Phosphate + Deoxyuridine  (cytosol)
   Genes: LIDFCI_05715 or LIDFCI_21365 or LIDFCI_21370 or LIDFCI_13860

20. ATP:deoxyuridine 5'-phosphotransferase, EC 2.7.1.21
   ATP + Deoxyuridine -> ADP + H+ + dUMP  (cytosol)
   Genes: LIDFCI_22550

21. 5,10-Methylenetetrahydrofolate:dUMP C-methyltransferase, EC 2.1.1.45
   5-10-Methylenetetrahydrofolate + dUMP -> dTMP + Dihydrofolate  (cytosol)
   Genes: LIDFCI_23850

22. Thymidylate 5'-phosphohydrolase, EC 3.1.3.35, 3.1.3.5
   H2O + dTMP -> Phosphate + Thymidine  (cytosol)
   Genes: LIDFCI_05715 or LIDFCI_21365 or LIDFCI_21370 or LIDFCI_13860

23. ATP:thymidine 5'-phosphotransferase, EC 2.7.1.21
   ATP + Thymidine -> ADP + H+ + dTMP  (cytosol)
   Genes: LIDFCI_22550

24. ATP:dTMP phosphotransferase, EC 2.7.4.12, 2.7.4.13, 2.7.4.9
   ATP + H+ + dTMP -> ADP + dTDP  (cytosol)

25. ATP:dTDP phosphotransferase, EC 2.7.4.6
   ATP + dTDP <-> ADP + TTP  (cytosol)
   Genes: LIDFCI_14300

26. dTTP:cytidine 5'-phosphotransferase, EC 2.7.1.48
   TTP + Cytidine -> CMP + H+ + dTDP  (cytosol)
   Genes: LIDFCI_04420 or LIDFCI_21155

27. deoxyuridine:orthophosphate 2-deoxy-D-ribosyltransferase, EC 2.4.2.1, 2.4.2.23, 2.4.2.3
   Phosphate + Deoxyuridine <-> Uracil + deoxyribose-1-phosphate  (cytosol)
   Genes: LIDFCI_02985 or LIDFCI_21595

28. UMP:diphosphate phospho-alpha-D-ribosyltransferase, EC 2.4.2.9
   Uracil + PRPP -> PPi + H+ + UMP  (cytosol)
   Genes: LIDFCI_20195

29. dGTP:cytidine 5'-phosphotransferase, EC 2.7.1.48
   dGTP + Cytidine <-> CMP + H+ + dGDP  (cytosol)
   Genes: LIDFCI_04420 or LIDFCI_21155

30. UTP:uridine 5'-phosphotransferase, EC 2.7.1.48
   UTP + Uridine -> UDP + H+ + UMP  (cytosol)
   Genes: LIDFCI_04420 or LIDFCI_21155

31. GTP:uridine 5'-phosphotransferase, EC 2.7.1.48
   GTP + Uridine -> GDP + H+ + UMP  (cytosol)
   Genes: LIDFCI_04420

32. ATP:uridine 5'-phosphotransferase, EC 2.7.1.48
   ATP + Uridine -> ADP + H+ + UMP  (cytosol)
   Genes: LIDFCI_04420

33. dATP:cytidine 5'-phosphotransferase, EC 2.7.1.48
   dATP + Cytidine <-> CMP + H+ + dADP  (cytosol)
   Genes: LIDFCI_04420 or LIDFCI_21155

34. NADPH:oxidized-thioredoxin oxidoreductase, EC 1.6.4.5, 1.8.1.9
   NADPH + H+ + trdox <-> NADP + trdrd  (cytosol)
   Genes: LIDFCI_01440

35. 2'-Deoxyuridine 5'-triphosphate:oxydized-thioredoxin 2'-oxidoreductase, EC 1.17.4.2
   UTP + trdrd -> H2O + dUTP + trdox  (cytosol)
   Genes: LIDFCI_13070

36. CTP diphosphohydrolase (diphosphate-forming), EC 3.6.1.-, 3.6.1.65, 3.6.1.8
   H2O + CTP -> PPi + CMP + 2 H+  (cytosol)
   Genes: LIDFCI_01580

37. ATP:2'-deoxy-5-hydroxymethylcytidine-5'-diphosphate phosphotransferase, EC 2.7.4.6
   ATP + 2'-Deoxy-5-hydroxymethylcytidine-5'-diphosphate -> ADP + 2'-Deoxy-5-hydroxymethylcytidine-5'-triphosphate  (cytosol)
   Genes: LIDFCI_14300

38. 2'-Deoxycytidine 5'-monophosphate phosphohydrolase, EC 3.1.3.-, 3.1.3.5
   H2O + dCMP -> Phosphate + Deoxycytidine  (cytosol)
   Genes: LIDFCI_05715 or LIDFCI_21365 or LIDFCI_21370 or LIDFCI_13860

39. Deoxycytidine aminohydrolase, EC 3.5.4.14, 3.5.4.5
   H2O + H+ + Deoxycytidine -> NH3 + Deoxyuridine  (cytosol)
   Genes: LIDFCI_11410

40. dCMP aminohydrolase, EC 3.5.4.12
   H2O + H+ + dCMP -> NH3 + dUMP  (cytosol)
   Genes: LIDFCI_01190

41. (S)-Dihydroorotate amidohydrolase, EC 3.5.2.3
   H2O + S-Dihydroorotate <-> H+ + N-Carbamoyl-L-aspartate  (cytosol)
   Genes: LIDFCI_04675

42. 2',3'-Cyclic CMP 3'-nucleotidohydrolase, EC 3.1.4.16
   H2O + 2',3'-Cyclic CMP -> H+ + 3'-CMP  (cytosol)
   Genes: LIDFCI_05715

43. Cytidine-5'-monophosphate phosphohydrolase, EC 3.1.3.5, 3.1.3.91
   H2O + CMP -> Phosphate + Cytidine  (cytosol)
   Genes: LIDFCI_05715 or LIDFCI_21365 or LIDFCI_21370 or LIDFCI_13860

44. GTP:cytidine 5'-phosphotransferase, EC 2.7.1.-, 2.7.1.48
   GTP + Cytidine -> GDP + CMP + H+  (cytosol)
   Genes: LIDFCI_04420

45. ATP:cytidine 5'-phosphotransferase, EC 2.7.1.-, 2.7.1.213, 2.7.1.48
   ATP + Cytidine -> ADP + CMP + H+  (cytosol)
   Genes: LIDFCI_04420

46. UTP:cytidine 5'-phosphotransferase, EC 2.7.1.48
   UTP + Cytidine -> UDP + CMP + H+  (cytosol)
   Genes: LIDFCI_04420

47. Cytidine aminohydrolase, EC 3.5.4.5
   H2O + H+ + Cytidine -> NH3 + Uridine  (cytosol)
   Genes: LIDFCI_11410

48. 2',3'-Cyclic UMP 3'-nucleotidohydrolase, EC 3.1.4.16
   H2O + 2',3'-Cyclic UMP -> H+ + 3'-UMP  (cytosol)
   Genes: LIDFCI_05715

49. hydrogen-carbonate:L-glutamine amido-ligase (ADP-forming, carbamate-phosphorylating), EC 6.3.5.5
   H2O + 2 ATP + L-Glutamine + H2CO3 -> 2 ADP + Phosphate + L-Glutamate + 2 H+ + Carbamoylphosphate  (cytosol)
   Genes: (LIDFCI_09440 or LIDFCI_14595) and LIDFCI_09445

50. Carbamoyl-phosphate:L-aspartate carbamoyltransferase, EC 2.1.3.2
   L-Aspartate + Carbamoylphosphate -> Phosphate + H+ + N-Carbamoyl-L-aspartate  (cytosol)
   Genes: LIDFCI_08455 or LIDFCI_08460

51. (S)-dihydroorotate:NAD+ oxidoreductase, EC 1.3.1.14, 1.3.3.2
   NAD + S-Dihydroorotate <-> NADH + H+ + Orotate  (cytosol)
   Genes: LIDFCI_07625 or LIDFCI_07620

52. Orotidine-5'-phosphate:diphosphate phospho-alpha-D-ribosyl-transferase, EC 2.4.2.10
   PRPP + Orotate -> PPi + H+ + Orotidylic acid  (cytosol)
   Genes: LIDFCI_02680 or LIDFCI_15460

53. orotidine-5'-phosphate carboxy-lyase (UMP-forming), EC 4.1.1.23
   H+ + Orotidylic acid -> CO2 + UMP  (cytosol)
   Genes: LIDFCI_00995

54. ATP:UDP phosphotransferase, EC 2.7.4.6
   ATP + UDP <-> ADP + UTP  (cytosol)
   Genes: LIDFCI_14300

55. Uridine triphosphate pyrophosphohydrolase, EC 3.6.1.19, 3.6.1.8
   H2O + UTP -> PPi + 2 H+ + UMP  (cytosol)
   Genes: LIDFCI_01580

56. UTP:L-glutamine amido-ligase (ADP-forming), EC 6.3.4.2
   H2O + ATP + L-Glutamine + UTP -> ADP + Phosphate + L-Glutamate + CTP + 2 H+  (cytosol)
   Genes: LIDFCI_09225

57. UTP:ammonia ligase(ADP-forming), EC 6.3.4.2
   ATP + NH3 + UTP -> ADP + Phosphate + CTP + 2 H+  (cytosol)
   Genes: LIDFCI_09225

Subsystem: Pyrimidine metabolism